AGORA2 Campylobacter jejuni subsp jejuni 60004: Urea cycle
Organism: Campylobacter jejuni subsp jejuni 60004
8 reactions and 8 genes.

- Acetyl-CoA + L-glutamate => N-acetyl-L-glutamate(2-) + Coenzyme A + proton in the cytosol. N-acetylglutamate synthase (EC 2.3.1.1), encoded by 889217.3.1129_2.peg.
- N(2)-acetyl-L-ornithine + Water <=> Acetate + Ornithine in the cytosol. Acetylornithine deacetylase, reversible (EC 3.5.1.14, 3.5.1.16), encoded by 889217.3.1131_8.peg.
- L-arginine + Glycine <=> guanidinoacetic acid + Ornithine in the cytosol. Glycine Amidinotransferase, Cytosolic (EC 2.1.4.1), encoded by WP_002874134.1 or CJE11_RS07040.
- Carbamoyl phosphate + Ornithine <=> L-citrulline + proton + hydrogenphosphate in the cytosol. ornithine carbamoyltransferase (EC 2.1.3.3), encoded by 889217.3.1186_21.peg.
- proton + Ornithine => Carbon dioxide + Putrescine in the cytosol. Ornithine Decarboxylase (EC 4.1.1.17), encoded by WP_002860313.1 or CJE11_RS05830.
- S-Adenosylmethioninamine + Putrescine => 5-Methylthioadenosine + proton + Spermidine in the cytosol. Spermidine Synthase (EC 2.5.1.16), no gene assigned.
- 2-acetamido-5-oxopentanoate + Nicotinamide adenine dinucleotide phosphate + hydrogenphosphate <=> N-acetyl-L-gamma-glutamyl phosphate(3-) + proton + Nicotinamide adenine dinucleotide phosphate - reduced in the cytosol. N-acetyl-g-glutamyl-phosphate reductase (EC 1.2.1.38), encoded by 889217.3.1130_5.peg.
- L-Glutamate 5-semialdehyde => 1-Pyrroline-5-carboxylate + Water + proton in the cytosol. L-Glutamate 5-Semialdehyde Dehydratase (Spontaneous), no gene assigned.

Genes: 889217.3.1129_2.peg, 889217.3.1131_8.peg, 889217.3.1130_5.peg, WP_002874134.1, CJE11_RS07040, 889217.3.1186_21.peg, WP_002860313.1, CJE11_RS05830